Folate Metabolism in an organism or community that the file does not name
Subsystem of NAW_salarecon (opencobra/COBRA.tutorials), a genome-scale metabolic model of an organism or community that the file does not name. It holds 9 reactions and 12 genes.
The model file names no subsystems; reactions are grouped by the subsystem or pathway that their identifiers have in BiGG, VMH, KEGG or MetaCyc, so a group may be only a fragment of its pathway.

1. Formimidoyltransferase cyclodeaminase reversible, EC 4.3.1.4
   2 H+ + 5-Formiminotetrahydrofolate -> Ammonium + 5,10-Methenyltetrahydrofolate  (cytosol)
   Genes: G_100306782 or G_106575213

2. Methenyltetrahydrofolate cyclohydrolase, EC 1.5.1.15, 3.5.4.9
   H2O + 5,10-Methenyltetrahydrofolate <-> H+ + 10-Formyltetrahydrofolate  (cytosol)
   Genes: G_106570897 or G_106580352 or G_106581504 or G_106585270 or G_106607641

3. 10-formyltetrahydrofolate:NADP+ oxidoreductase, EC 1.5.1.6
   H2O + Nicotinamide adenine dinucleotide phosphate + 10-Formyltetrahydrofolate -> H+ + CO2 + Nicotinamide adenine dinucleotide phosphate - reduced + 5,6,7,8-Tetrahydrofolate  (cytosol)
   Genes: G_106576152 or G_106583638 or G_106609325

4. Formate-tetrahydrofolate ligase, EC 6.3.4.3
   ATP + 5,6,7,8-Tetrahydrofolate + Formate <-> ADP + Phosphate + 10-Formyltetrahydrofolate  (cytosol)
   Genes: G_100306829 or G_106581504 or G_106607641

5. Methylenetetrahydrofolate dehydrogenase (NADP), EC 1.5.1.5
   Nicotinamide adenine dinucleotide phosphate + 5,10-Methylenetetrahydrofolate <-> Nicotinamide adenine dinucleotide phosphate - reduced + 5,10-Methenyltetrahydrofolate  (cytosol)
   Genes: G_106581504 or G_106607641

6. Methylenetetrahydrofolate dehydrogenase (NAD), mitochondrial, EC 1.5.1.15
   Nicotinamide adenine dinucleotide + 5,10-Methylenetetrahydrofolate <-> Nicotinamide adenine dinucleotide - reduced + 5,10-Methenyltetrahydrofolate  (mitochondrion)
   Genes: G_106570897 or G_106580352 or G_106585270

7. Methenyltetrahydrifikate cyclohydrolase  mitochondrial, EC 1.5.1.15, 3.5.4.9
   H2O + 5,10-Methenyltetrahydrofolate <-> H+ + 10-Formyltetrahydrofolate  (mitochondrion)
   Genes: G_106570897 or G_106580352 or G_106581504 or G_106585270 or G_106607641

8. Formate tetrahydrofolate ligase  mitochondrial irreversible, EC 6.3.4.3
   ATP + 5,6,7,8-Tetrahydrofolate + Formate <-> ADP + Phosphate + 10-Formyltetrahydrofolate  (mitochondrion)
   Genes: G_100306829 or G_106581504 or G_106607641

9. 5,10-methylenetetrahydrofolate reductase (NADH), EC 1.5.1.20
   2 H+ + Nicotinamide adenine dinucleotide - reduced + 5,10-Methylenetetrahydrofolate -> Nicotinamide adenine dinucleotide + 5-Methyltetrahydrofolate  (cytosol)
   Genes: G_106572128